KBase model GCF_000240075.2: Pyruvate metabolism
Organism: Flavobacterium columnare ATCC 49512
3 reactions and 3 genes.
The model file names no subsystems; reactions are grouped by the subsystem or pathway that their identifiers have in BiGG, VMH, KEGG or MetaCyc, so a group may be only a fragment of its pathway.

1. (S)-Malate:(acceptor) oxidoreductase, EC 1.1.5.4
   FAD + H+ + L-Malate <-> Oxaloacetate + FADH2  (cytosol)
   Genes: FCOL_RS06310

2. (S)-lactaldehyde:NAD+ oxidoreductase, EC 1.2.1.-, 1.2.1.21, 1.2.1.22
   H2O + NAD + L-Lactaldehyde <-> NADH + 2 H+ + L-Lactate  (cytosol)
   Genes: FCOL_RS13430

3. (S)-Malate:NADP+ oxidoreductase(oxaloacetate-decarboxylating), EC 1.1.1.40
   NADP + L-Malate -> NADPH + CO2 + Pyruvate  (cytosol)
   Genes: FCOL_RS10640

Genes: FCOL_RS06310, FCOL_RS13430, FCOL_RS10640